One subsystem of Path2Models BMID000000142300, a genome-scale metabolic model of Chlamydia trachomatis A/7249: 9 reactions and 10 genes.
The model assigns no subsystems; reactions are grouped by the KEGG pathway of their KEGG reaction, so a group may be only a fragment of its pathway. Arrows are two-way because the pipeline did not curate directions.

1. alpha-D-Glucose 6-phosphate ketol-isomerase, EC 5.3.1.9
   beta-D-fructofuranose 6-phosphate(2-) <-> alpha-D-glucose 6-phosphate(2-)  (intracellular)
   Genes: A7249_00404 or MetaCyc_GJU4_399_MONOMER
   KEGG R02740

2. alpha-D-Glucose 1-phosphate 1,6-phosphomutase, EC 5.4.2.10, 5.4.2.2, 5.4.2.5, 5.4.2.6, 5.4.2.8
   alpha-D-glucose 6-phosphate(2-) <-> alpha-D-glucose 1-phosphate(2-)  (intracellular)
   Genes: MetaCyc_GJU4_309_MONOMER
   KEGG R00959

3. ATP:alpha-D-glucose-1-phosphate adenylyltransferase, EC 2.7.7.27
   H(+) + ATP + alpha-D-glucose 1-phosphate(2-) <-> diphosphate(3-) + ADP-D-glucose  (intracellular)
   Genes: A7249_00526 or MetaCyc_GJU4_519_MONOMER
   KEGG R00948

4. ADP-glucose:1,4-alpha-D-glucan 4-alpha-D-glucosyltransferase, EC 2.4.1.21
   linear maltodextrin + ADP <-> ADP-D-glucose + linear maltodextrin  (intracellular)
   Genes: A7249_00857
   KEGG R02421, R06049

5. 1,4-alpha-D-Glucan:1,4-alpha-D-glucan 6-alpha-D-(1,4-alpha-D-glucano)-transferase, EC 2.4.1.18
   linear maltodextrin <-> starch  (intracellular)
   Genes: A7249_00933
   KEGG R02110, R06186

6. 1,4-alpha-D-Glucan:orthophosphate alpha-D-glucosyltransferase, EC 2.4.1.1
   linear maltodextrin + alpha-D-glucose 1-phosphate(2-) <-> starch + phosphate  (intracellular)
   Genes: A7249_00264
   KEGG R02111, R06185

7. R09995
   alpha,alpha-trehalose <-> starch  (intracellular)
   Genes: A7249_00044
   KEGG R09995

8. 1,4-alpha-D-Glucan:1,4-alpha-D-glucan 4-alpha-D-glycosyltransferase, EC 2.4.1.25
   maltose <-> D-glucopyranose + linear maltodextrin  (intracellular)
   Genes: A7249_00089
   KEGG R05196, R06069

9. maltose glucohydrolase, EC 3.2.1.20
   maltose + H2O <-> 2 alpha-D-glucose  (intracellular)
   Genes: A7249_00089
   KEGG R00028, R06084

Subsystem: Starch and sucrose metabolism